Teichoic acid biosynthesis - Yersinia pestis A1122
KEGG pathway ypt00552
Organism: Yersinia pestis A1122 (Prokaryotes > Bacteria > Enterobacteria > Yersinia)
The steps and any description are KEGG's general ones. This genome's genes are matched to them by orthology.
Class: Metabolism > Glycan biosynthesis and metabolism

Reactions
di-trans,poly-cis-Undecaprenyl diphosphate => di-trans,poly-cis-Undecaprenyl phosphate. di-trans,poly-cis-Undecaprenyl diphosphate + H2O <=> di-trans,poly-cis-Undecaprenyl phosphate + Orthophosphate (R05627, EC 3.6.1.27). Catalysed by undecaprenyl-diphosphatase: A1122_01830; undecaprenyl-diphosphatase: A1122_20515.
UDP-N-acetyl-D-glucosamine + di-trans,poly-cis-Undecaprenyl phosphate => N-Acetyl-alpha-D-glucosaminyl-diphospho-ditrans,octacis-undecaprenol. UDP-N-acetyl-D-glucosamine + di-trans,poly-cis-Undecaprenyl phosphate <=> N-Acetyl-alpha-D-glucosaminyl-diphospho-ditrans,octacis-undecaprenol + UMP (R12859, EC 2.7.8.33). Catalysed by UDP-GlcNAc:undecaprenyl-phosphate/decaprenyl-phosphate GlcNAc-1-phosphate transferase: A1122_06480.
